AGORA2 Streptococcus pneumoniae Hungary19A 6: Inositol phosphate metabolism
Organism: Streptococcus pneumoniae Hungary19A 6
3 reactions and 1 gene.

1. Myo-Inositol 1-Phosphatase (MI1PP), EC 3.1.3.25
   H2O + 1D-myo-inositol 1-phosphate(2-) -> myo-inositol + phosphate  (cytosol)
   Genes: SPH_RS07415
   Rhea 27673; KEGG R01185; MetaNetX MNXR101570

2. Myo-Inositol 3-Phosphatase (MI3PP), EC 3.1.3.25
   H2O + 1D-myo-inositol 3-phosphate(2-) -> myo-inositol + phosphate  (cytosol)
   Genes: SPH_RS07415
   Rhea 30742; KEGG R01187; MetaNetX MNXR101574

3. Myo-Inositol 4-Phosphatase (MI4PP), EC 3.1.3.25
   H2O + 1D-myo-inositol 4-phosphate(2-) -> myo-inositol + phosphate  (cytosol)
   Genes: SPH_RS07415
   Rhea 30738; KEGG R01186; MetaNetX MNXR101579